One subsystem of AGORA 1.03 Lactobacillus gastricus PS3, a genome-scale metabolic model of Lactobacillus gastricus PS3: 25 reactions and 16 genes.

reaction | equation | compartment | EC | gene rule | PMID
dihydroxy-acid dehydratase (2,3-dihydroxy-3-methylbutanoate) | (R)-2,3-Dihydroxy-3-methylbutanoate => 3-methyl-2-oxobutanoate + H2O | cytosol | 4.2.1.9 | 1144300.3.peg.1566 | -
3-methyl-2-oxobutanoate synthase | 3-Carboxy-3-hydroxy-4-methylpentanoate + CoA + H+ <=> 3-methyl-2-oxobutanoate + Acetyl-CoA + H2O | cytosol | - | 1144300.3.peg.948 | -
2-oxoisovalerate dehydrogenase (acylating; 3-methyl-2-oxobutanoate) | 3-methyl-2-oxobutanoate + CoA + NAD+ => CO2 + isobutyryl-CoA(4-) + NADH | cytosol | 1.2.1.25 | - | -
Valine Transaminase | 2-Oxoglutarate + L-valine <=> 3-methyl-2-oxobutanoate + L-glutamate(1-) | cytosol | 2.6.1.42, 2.6.1.6 | - | -
Isoleucine Transaminase | 2-Oxoglutarate + L-isoleucine <=> 3-methyl-2-oxopentanoate + L-glutamate(1-) | cytosol | 2.6.1.42 | - | -
2-oxoisovalerate dehydrogenase (acylating; 3-methyl-2-oxopentanoate) | 3-methyl-2-oxopentanoate + CoA + NAD+ => 2-methylbutanoyl-CoA(4-) + CO2 + NADH | cytosol | 1.2.1, 1.2.1.25 | unknown gene | -
Leucine Transaminase | 2-Oxoglutarate + L-leucine <=> 4-methyl-2-oxopentanoate + L-glutamate(1-) | cytosol | 2.6.1.42, 2.6.1.6, 2.6.1.67 | - | -
2-oxoisovalerate dehydrogenase (acylating; 4-methyl-2-oxopentaoate) | 4-methyl-2-oxopentanoate + CoA + NAD+ <=> CO2 + Isovaleryl-CoA + NADH | cytosol | 1.2.1, 1.2.1.25 | unknown gene | -
3 hydroxyisobutyrate dehydrogenase | 3-hydroxy-2-methylpropanoate + NAD+ => 2-methyl-3-oxopropanoate + H+ + NADH | cytosol | - | g.24613.CDS.644 | -
3-isopropylmalate dehydrogenase (EC 1.1.1.85) | 3-Carboxy-2-hydroxy-4-methylpentanoate + NAD+ <=> 3-Carboxy-4-methyl-2-oxopentanoate + H+ + NADH | cytosol | - | 1144300.3.peg.949 | -
2-Oxo-4-methyl-3-carboxypentanoate decarboxylation | 3-Carboxy-4-methyl-2-oxopentanoate + H+ => 4-methyl-2-oxopentanoate + CO2 | cytosol | 1.1.1.85 | g.24613.CDS.558 | -
3-isopropylmalate dehydratase | 3-Carboxy-2-hydroxy-4-methylpentanoate <=> 2-Isopropylmaleate + H2O | cytosol | 4.2.1.33 | 1144300.3.peg.1433 or 1144300.3.peg.1434 | -
2-isopropylmalate hydratase | 2-Isopropylmaleate + H2O <=> 3-Carboxy-3-hydroxy-4-methylpentanoate | cytosol | 4.2.1.33 | g.24613.CDS.1310 or g.24613.CDS.1078 or (g.24613.CDS.1078 and g.24613.CDS.1310) | -
ketol-acid reductoisomerase (2,3-dihydroxy-3-methylbutanoate) | (R)-2,3-Dihydroxy-3-methylbutanoate + NADP+ <=> (S)-2-Acetolactate + H+ + NADPH | cytosol | 1.1.1.383, 1.1.1.86 | 1144300.3.peg.1563 | -
2-Acetolactate pyruvate-lyase (carboxylating) | (S)-2-Acetolactate + Thiamine diphosphate <=> Hydroxy ethyl Thiamin diphosphate + pyruvate | cytosol | 2.2.1.6 | 1144300.3.peg.1564 or 1144300.3.peg.1565 | -
(S)-2-Aceto-2-hydroxybutanoate pyruvate-lyase (carboxylating) | 2-Oxobutanoate + Hydroxy ethyl Thiamin diphosphate <=> (S)-2-Aceto-2-hydroxybutanoate + Thiamine diphosphate | cytosol | - | 1144300.3.peg.1564 or 1144300.3.peg.1565 | -
(S)-2-Aceto-2-hydroxybutanoate isomerase | (S)-2-Aceto-2-hydroxybutanoate <=> (R)-3-Hydroxy-3-methyl-2-oxopentanoate | cytosol | - | g.24613.CDS.1462 or g.24613.CDS.1462 | -
(R)-2,3-Dihydroxy-3-methylpentanoate:NADP+ oxidoreductase | (R)-2,3-Dihydroxy-3-methylpentanoate + NADP+ <=> (R)-3-Hydroxy-3-methyl-2-oxopentanoate + H+ + NADPH | cytosol | - | g.24613.CDS.1462 or g.24613.CDS.1462 | -
ketol-acid reductoisomerase (2-Acetolactate) | (S)-2-Aceto-2-hydroxybutanoate + H+ + NADPH <=> (R)-2,3-Dihydroxy-3-methylpentanoate + NADP+ | cytosol | 1.1.1.86 | 1144300.3.peg.1563 | -
Dihydroxy-acid dehydratase (2,3-dihydroxy-3-methylpentanoate) | (R)-2,3-Dihydroxy-3-methylpentanoate => 3-methyl-2-oxopentanoate + H2O | cytosol | 4.2.1.9 | 1144300.3.peg.1566 | -
pyruvatethiamin diphosphate acetaldehydetransferase | H+ + pyruvate + Thiamine diphosphate => CO2 + Hydroxy ethyl Thiamin diphosphate | cytosol | - | 1144300.3.peg.1564 or 1144300.3.peg.1565 | -
Lipoamide synthase | S-Acetyldihydrolipoamide + Thiamine diphosphate => Hydroxy ethyl Thiamin diphosphate + lipoamide | cytosol | - | g.24613.CDS.1265 and g.24613.CDS.1051 | -
(S)-2-Acetolactate isomerase | (S)-2-Acetolactate <=> 2-Oxo-3-hydroxyisovalerate | cytosol | - | g.24613.CDS.1462 | -
ketol-acid reductoisomerase (2,3-dihydroxy-3-methylbutanoate) | (R)-2,3-Dihydroxy-3-methylbutanoate + NADP+ <=> 2-Oxo-3-hydroxyisovalerate + H+ + NADPH | cytosol | - | 1144300.3.peg.1563 | -
2-Methylacetyl-CoA thiolase | 2-methylacetoacetyl-CoA(4-) + CoA => Acetyl-CoA + Propanoyl-CoA | cytosol | 2.3.1.16, 2.3.1.9 | g.24613.CDS.834 | -

Subsystem: Valine, leucine, and isoleucine metabolism